Lactobacillus brevis DmCS_003 (Tjmoutinho/Lactobacillus): Peptidoglycan biosynthesis
Organism: Levilactobacillus brevis
7 reactions and 4 genes.
The model file names no subsystems; reactions are grouped by the subsystem or pathway that their identifiers have in BiGG, VMH, KEGG or MetaCyc, so a group may be only a fragment of its pathway.

1. UDP-N-acetylmuramoyl-L-alanyl-D-glutamate:L-lysine gamma-ligase (ADP-forming) (rxn02009_c), EC 6.3.2.7
   ATP + L-Lysine + UDP-N-acetylmuramoyl-L-alanyl-D-glutamate <=> ADP + Phosphate + H+ + UDP-N-acetylmuramoyl-L-alanyl-D-glutamyl-L-lysine  (cytosol)
   Genes: 1580__SBML_DOT2SBML_DOT__peg_._365

2. Undecaprenyl-diphosphate phosphohydrolase (rxn03901_c), EC 3.6.1.27
   H2O + Bactoprenyl diphosphate => Phosphate + 2 H+ + Undecaprenylphosphate  (cytosol)

3. UDPMurAc(oyl-L-Ala-D-gamma-Glu-L-Lys-D-Ala-D-Ala):undecaprenyl-phosphate phospho-N-acetylmuramoyl-pentapeptide-transferase (rxn03903_c), EC 2.7.8.13
   Undecaprenylphosphate + UDPMurAc(oyl-L-Ala-D-gamma-Glu-L-Lys-D-Ala-D-Ala) <=> UMP + MurAc(oyl-L-Ala-D-gamma-Glu-L-Lys-D-Ala-D-Ala)-diphospho- undecaprenol  (cytosol)
   Genes: 1580__SBML_DOT2SBML_DOT__peg_._2558

4. UDP-N-acetylmuramoyl-L-alanyl-gamma-D-glutamyl-meso-2,6-diaminopimeloyl-D-alanyl-D-alanine:undecaprenyl-phosphate phospho-N-acetylmuramoyl-pentapeptide-transferase (rxn03904_c), EC 2.7.8.13
   Undecaprenylphosphate + UDP-N-acetylmuramoyl-L-alanyl-D-glutamyl-6-carboxy-L-lysyl-D-alanyl- D-alanine <=> UMP + Undecaprenyl-diphospho-N-acetylmuramoyl-L-alanyl-D-glutamyl-meso-2-6-diaminopimeloyl-D-alanyl-D-alanine  (cytosol)
   Genes: 1580__SBML_DOT2SBML_DOT__peg_._2558

5. UDP-N-acetyl-D-glucosamine:undecaprenyl-diphospho-N-acetylmuramoyl-L-alanyl-gamma-D-glutamyl-meso-2,6-diaminopimeloyl-D-alanyl-D-alanine 4-beta-N-acetylglucosaminlytransferase (rxn03408_c), EC 2.4.1.227
   UDP-N-acetylglucosamine + Undecaprenyl-diphospho-N-acetylmuramoyl-L-alanyl-D-glutamyl-meso-2-6-diaminopimeloyl-D-alanyl-D-alanine <=> UDP + Undecaprenyl-diphospho-N-acetylmuramoyl--N-acetylglucosamine-L-ala-D-glu-meso-2-6-diaminopimeloyl-D-ala-D-ala  (cytosol)
   Genes: 1580__SBML_DOT2SBML_DOT__peg_._2556

6. UDP-N-acetyl-D-glucosamine:N-acetyl-alpha-D-muramyl(oyl-L-Ala-gamma-D-Glu-L-Lys-D-Ala-D-Ala)-diphosphoundecaprenol 4-beta-N-acetylglucosaminlytransferase (rxn03933_c), EC 2.4.1.227
   UDP-N-acetylglucosamine + MurAc(oyl-L-Ala-D-gamma-Glu-L-Lys-D-Ala-D-Ala)-diphospho- undecaprenol <=> UDP + Undecaprenyl-diphospho-N-acetylmuramoyl-(N-acetylglucosamine)-L-alanyl-gamma-D-glutamyl-L-lysyl-D-alanyl-D-alanine  (cytosol)
   Genes: 1580__SBML_DOT2SBML_DOT__peg_._2556

7. Undecaprenyl-diphospho-N-acetylmuramoyl-(N-acetylglucosamine)-L-alanyl-gamma-D-glutamyl-L-lysyl-D-alanyl-D-alanine:ammonia ligase (ADP-forming) (rxn03407_c), EC 6.3.5.-
   ATP + NH3 + Undecaprenyl-diphospho-N-acetylmuramoyl-(N-acetylglucosamine)-L-alanyl-gamma-D-glutamyl-L-lysyl-D-alanyl-D-alanine => ADP + Phosphate + H+ + Undecaprenyl-diphospho-N-acetylmuramoyl-(N-acetylglucosamine)-L-alanyl-D-isoglutaminyl-L-lysyl-D-alanyl-D-alanine  (cytosol)
   Genes: 1580__SBML_DOT2SBML_DOT__peg_._356